A KEGG organism pathway
Organism: Bifidobacterium dentium JCM 1195 = DSM 20436 (Prokaryotes > Bacteria > Actinomycetota > Bifidobacterium)
Derived from the reference map by orthology, which does not show that the pathway is active here.

Reactions:
L-Aspartate => 4-Phospho-L-aspartate. ATP + L-Aspartate <=> ADP + 4-Phospho-L-aspartate (R00480, EC 2.7.2.4). Catalysed by aspartate kinase: BBDE_0218.
Pyruvate + L-Aspartate 4-semialdehyde => (2S,4S)-4-Hydroxy-2,3,4,5-tetrahydrodipicolinate. L-Aspartate 4-semialdehyde + Pyruvate <=> (2S,4S)-4-Hydroxy-2,3,4,5-tetrahydrodipicolinate + H2O (R10147, EC 4.3.3.7). Catalysed by 4-hydroxy-tetrahydrodipicolinate synthase: BBDE_1663.
(2S,4S)-4-Hydroxy-2,3,4,5-tetrahydrodipicolinate => 2,3,4,5-Tetrahydrodipicolinate. 2,3,4,5-Tetrahydrodipicolinate + NAD+ + H2O <=> (2S,4S)-4-Hydroxy-2,3,4,5-tetrahydrodipicolinate + NADH + H+ (R04198, EC 1.17.1.8). Catalysed by 4-hydroxy-tetrahydrodipicolinate reductase: BBDE_1669.
(2S,4S)-4-Hydroxy-2,3,4,5-tetrahydrodipicolinate => 2,3,4,5-Tetrahydrodipicolinate. 2,3,4,5-Tetrahydrodipicolinate + NADP+ + H2O <=> (2S,4S)-4-Hydroxy-2,3,4,5-tetrahydrodipicolinate + NADPH + H+ (R04199, EC 1.17.1.8). Catalysed by 4-hydroxy-tetrahydrodipicolinate reductase: BBDE_1669.

Other genes on the map:
BBDE_0220: aspartate-semialdehyde dehydrogenase [K00133; EC 1.2.1.11]

This pathway is Monobactam biosynthesis - Bifidobacterium dentium JCM 1195 = DSM 20436.
KEGG pathway bdn00261
Class: Metabolism > Biosynthesis of other secondary metabolites
